Pathway: Other types of O-glycan biosynthesis - Mycobacterium tuberculosis UT205
KEGG pathway mtd00514
Organism: Mycobacterium tuberculosis UT205 (Prokaryotes > Bacteria > Actinomycetota > Mycobacterium)
The steps and any description are KEGG's general ones. This genome's genes are matched to them by orthology.
Class: Metabolism > Glycan biosynthesis and metabolism

## Reactions
Dolichyl phosphate D-mannose + [Protein]-L-serine <=> Dolichyl phosphate + G13027 (R07620, EC 2.4.1.109). Catalysed by dolichyl-phosphate-mannose-protein mannosyltransferase: UDA_1002c.
